One subsystem of SRR9274845.asm1 (Gibbons-Lab/2021_microbiome_course_data), a genome-scale metabolic model of an organism or community that the file does not name: 11 reactions and 4 genes.
The model file names no subsystems; reactions are grouped by the subsystem or pathway that their identifiers have in BiGG, VMH, KEGG or MetaCyc, so a group may be only a fragment of its pathway.

1. TNT nitroreductase 4 Hydroxylamino 2 6 dinitrotoluene
   H+ + 2 NADPH + 2 4 6 Trinitrotoluene -> 4 Hydroxylamino 2 6 dinitrotoluene + H2O + 2 NADP+  (cytosol)
   Genes: k141_112_39

2. 2 4 6 dinitrotoluene meisenheimer dihydrideTNT derived hydroxylamines condensation
   4 Hydroxylamino 2 6 dinitrotoluene + 2 4 6 trinitrotoluene Meisenheimer dihydride complex -> N N bis 3 5 dinitrotolyl amine + H2O + Nitrite  (cytosol)
   Genes: none (spontaneous)

3. N N bis 3 5 dinitrotolyl  amine extrusion pump
   N N bis 3 5 dinitrotolyl amine [cytosol] + H+ [periplasm] -> N N bis 3 5 dinitrotolyl amine [extracellular space] + H+ [cytosol]
   Genes: k141_114_51 and k141_116_15 and k141_74_57

4. TNT nitroreductase 4 Hydroxylamino 2 6 dinitrotoluene
   H+ + 2 NADH + 2 4 6 Trinitrotoluene -> 4 Hydroxylamino 2 6 dinitrotoluene + H2O + 2 NAD+  (cytosol)
   Genes: k141_112_39

5. TNT nitroreductase 2 Hydroxylamino 4 6 dinitrotoluene
   H+ + 2 NADPH + 2 4 6 Trinitrotoluene -> 2 Hydroxylamino 4 6 dinitrotoluene + H2O + 2 NADP+  (cytosol)
   Genes: k141_112_39

6. 2 4 6 dinitrotoluene meisenheimer dihydrideTNT derived hydroxylamines condensation
   2 Hydroxylamino 4 6 dinitrotoluene + 2 4 6 trinitrotoluene Meisenheimer dihydride complex -> N 2 methyl 3 5 dinitrophenyl 4 methyl 3 5 dinitroaniline + H2O + Nitrite  (cytosol)
   Genes: none (spontaneous)

7. N  2 methyl 3 5 dinitrophenyl  4 methyl 3 5 dinitroaniline extrusion pump
   N 2 methyl 3 5 dinitrophenyl 4 methyl 3 5 dinitroaniline [cytosol] + H+ [periplasm] -> N 2 methyl 3 5 dinitrophenyl 4 methyl 3 5 dinitroaniline [extracellular space] + H+ [cytosol]
   Genes: k141_114_51 and k141_116_15 and k141_74_57

8. TNT nitroreductase 2 Hydroxylamino 4 6 dinitrotoluene
   H+ + 2 NADH + 2 4 6 Trinitrotoluene -> 2 Hydroxylamino 4 6 dinitrotoluene + H2O + 2 NAD+  (cytosol)
   Genes: k141_112_39

9. TNT nitroreductase Meisenheimer monohydride complex forming
   H+ + NADPH + 2 2 4 6 Trinitrotoluene -> NADP+ + 2 2 4 6 Trinitrotoluene Meisenheimer monohydride complex  (cytosol)

10. TNT nitroreductase Meisenheimer dihydride complex forming
   H+ + NADPH + 2 2 4 6 Trinitrotoluene Meisenheimer monohydride complex -> NADP+ + 2 2 4 6 trinitrotoluene Meisenheimer dihydride complex  (cytosol)

11. 2 4 6 trinitrotoluene extrusion pump
   H+ [periplasm] + 2 4 6 Trinitrotoluene [cytosol] -> H+ [cytosol] + 2 4 6 Trinitrotoluene [extracellular space]
   Genes: k141_114_51 and k141_116_15 and k141_74_57

Genes: k141_114_51, k141_116_15, k141_74_57, k141_112_39

Subsystem: Xenobiotic tolerance